Phenylalanine metabolism in Bartonella bacilliformis (strain ATCC 35685 / KC583)
Subsystem of Path2Models BMID000000140316, a genome-scale metabolic model of Bartonella bacilliformis (strain ATCC 35685 / KC583). It holds 4 reactions and 2 genes.
The model assigns no subsystems; reactions are grouped by the KEGG pathway of their KEGG reaction, so a group may be only a fragment of its pathway. Arrows are two-way because the pipeline did not curate directions.

reaction | equation | compartment | EC | gene rule | PMID
L-Phenylalanine:2-oxoglutarate aminotransferase | 2-oxoglutarate + L-phenylalanine <=> keto-phenylpyruvate + L-glutamate | intracellular | 2.6.1.1, 2.6.1.24, 2.6.1.42, 2.6.1.5, 2.6.1.57, 2.6.1.58, 2.6.1.60, 2.6.1.7, 2.6.1.9 | BARBAKC583_RS04725 [BARBAKC583_0979] or MetaCyc_GHRY_979_MONOMER | -
L-phenylalanine:NAD+ oxidoreductase (deaminating) | H2O + NAD(+) + L-phenylalanine <=> H(+) + NADH(2-) + NH4(+) + keto-phenylpyruvate | intracellular | 1.4.1.20, 1.4.1.9 | BARBAKC583_RS04725 [BARBAKC583_0979] | -
L-Phenylalanine:oxygen oxidoreductase (deaminating) | H2O + dioxygen + L-phenylalanine <=> NH4(+) + keto-phenylpyruvate + hydrogen peroxide | intracellular | 1.4.3.2 | BARBAKC583_RS04725 [BARBAKC583_0979] | -
L-phenylalanine:pyruvate aminotransferase | pyruvate + L-phenylalanine <=> keto-phenylpyruvate + L-alanine zwitterion | intracellular | 2.6.1.58 | BARBAKC583_RS04725 [BARBAKC583_0979] | -

Genes: BARBAKC583_RS04725, MetaCyc_GHRY_979_MONOMER